One subsystem of R_gnavus (DriesClose/Validation-PaRMMoSaHN), a genome-scale metabolic model of an organism or community that the file does not name: 6 reactions and 1 gene.

1. ATP:NAD+ 2'-phosphotransferase, EC 2.7.1.23
   ATP + NAD => H+ + ADP + NADP  (cytosol)
   Genes: BPNJPA_06725
   KEGG R00104; MetaNetX MNXR101882

2. NAD kinase (GTP), EC 2.7.1.23
   NAD + GTP => H+ + NADP + GDP  (cytosol)
   Genes: BPNJPA_06725

3. NAD kinase (dATP), EC 2.7.1.23
   NAD + dATP => H+ + NADP + dADP  (cytosol)
   Genes: BPNJPA_06725

4. NAD kinase (dGTP), EC 2.7.1.23
   NAD + dGTP => H+ + NADP + dGDP  (cytosol)
   Genes: BPNJPA_06725

5. NAD kinase (dCTP), EC 2.7.1.23
   NAD + dCTP => H+ + NADP + dCDP  (cytosol)
   Genes: BPNJPA_06725

6. NAD kinase (dTTP), EC 2.7.1.23
   NAD + TTP => H+ + NADP + dTDP  (cytosol)
   Genes: BPNJPA_06725

Subsystem: NAD phosphorylation and transhydrogenation